AGORA2 Enterococcus faecalis B1851: Pentose phosphate pathway
Organism: Enterococcus faecalis B1851
20 reactions and 16 genes.

1. Deoxyribokinase (DRBK), EC 2.7.1.15
   ATP + 2-deoxy-D-ribose => 2-deoxy-D-ribose 5-phosphate(2-) + ADP + proton  (cytosol)
   Genes: SO5_RS18920
   Rhea 30874; KEGG R02750; MetaNetX MNXR97781

2. 2-Deoxy-D-ribose-5-phosphate acetaldehyde-lyase (DRPAr), EC 4.1.2.4
   2-deoxy-D-ribose 5-phosphate(2-) <=> Acetaldehyde + Glyceraldehyde 3-phosphate  (cytosol)
   Genes: SO5_RS04830
   MetaNetX MNXR50871

3. Transketolase (TKT1), EC 2.2.1.1
   alpha-D-Ribose 5-phosphate + D-xylulose 5-phosphate(2-) <=> Glyceraldehyde 3-phosphate + Sedoheptulose 7-phosphate  (cytosol)
   Genes: 1157381.3.1527_42.peg
   MetaNetX MNXR104868

4. Transketolase (TKT2), EC 2.2.1.1
   D-Erythrose 4-phosphate + D-xylulose 5-phosphate(2-) <=> D-Fructose 6-phosphate + Glyceraldehyde 3-phosphate  (cytosol)
   Genes: 1157381.3.1527_42.peg
   KEGG R01830; MetaNetX MNXR104869

5. ATPSedoheptulose 7-phosphate 1-phosphotransferase (PFK_3), EC 2.7.1.11
   ATP + Sedoheptulose 7-phosphate => ADP + proton + Sedoheptulose 1,7-bisphosphate  (cytosol)
   Genes: SO5_RS09680
   MetaNetX MNXR4174

6. Sedoheptulose 1,7-bisphosphate D-glyceraldehyde-3-phosphate-lyase (FBA3), EC 4.1.2.13
   Sedoheptulose 1,7-bisphosphate <=> Dihydroxyacetone phosphate + D-Erythrose 4-phosphate  (cytosol)
   Genes: SO5_RS10340
   MetaNetX MNXR2186

7. 2-Deoxy-D-Ribose 1-Phosphate 1, 5-Phosphomutase Ec:5.4.2.7 (r0570)
   2-Deoxy-D-ribose 1-phosphate <=> 2-deoxy-D-ribose 5-phosphate(2-)  (cytosol)
   Genes: SO5_RS04870
   MetaNetX MNXR4396

8. glucose 6-phosphate dehydrogenase (G6PDH2)
   D-Glucose 6-phosphate + Nicotinamide adenine dinucleotide phosphate => 6-phospho-D-glucono-1,5-lactone + proton + Nicotinamide adenine dinucleotide phosphate - reduced  (cytosol)
   Genes: SO5_RS09475

9. 6-Phosphogluconolactonase (PGL), EC 3.1.1.31
   6-phospho-D-glucono-1,5-lactone + Water => 6-Phospho-D-gluconate + proton  (cytosol)
   Genes: 1157381.3.1847_32.peg
   Rhea 12559; KEGG R02035; MetaNetX MNXR102539

10. 6-phosphogluconate dehydratase (EDD), EC 4.2.1.12
   6-Phospho-D-gluconate => 2-Dehydro-3-deoxy-D-gluconate 6-phosphate + Water  (cytosol)
   MetaNetX MNXR1874

11. 2-dehydro-3-deoxy-phosphogluconate aldolase (EDA), EC 4.1.2.14
   2-Dehydro-3-deoxy-D-gluconate 6-phosphate => Glyceraldehyde 3-phosphate + Pyruvate  (cytosol)

12. Phosphogluconate Dehydrogenase (GND), EC 1.1.1.351, 1.1.1.44
   6-Phospho-D-gluconate + Nicotinamide adenine dinucleotide phosphate => Carbon dioxide + Nicotinamide adenine dinucleotide phosphate - reduced + D-ribulose 5-phosphate(2-)  (cytosol)
   Genes: 1157381.3.1017_18.peg or 1157381.3.2980_18.peg
   Rhea 10119; KEGG R01528; MetaNetX MNXR100389

13. Ribulose 5-Phosphate 3-Epimerase (RPE), EC 5.1.3.1
   D-ribulose 5-phosphate(2-) <=> D-xylulose 5-phosphate(2-)  (cytosol)
   Genes: SO5_RS19670
   KEGG R01529; MetaNetX MNXR104083

14. Ribose-5-Phosphate Isomerase (RPI), EC 5.3.1.6
   alpha-D-Ribose 5-phosphate <=> D-ribulose 5-phosphate(2-)  (cytosol)
   Genes: SO5_RS04920
   MetaNetX MNXR104084

15. Glucose dehydrogenase (ubiquinone-8 as acceptor) (GLCDe)
   D-glucose [extracellular space] + Water [extracellular space] + Ubiquinone-8 [cytosol] => D-gluconate [extracellular space] + proton [extracellular space] + Ubiquinol-8 [cytosol]
   MetaNetX MNXR94190

16. gluconokinase (GNK), EC 2.7.1.12
   ATP + D-gluconate => 6-Phospho-D-gluconate + ADP + proton  (cytosol)
   Genes: SO5_RS20190
   Rhea 19436; KEGG R01737; MetaNetX MNXR100390

17. Phosphopentomutase (PPM), EC 5.4.2.-, 5.4.2.2, 5.4.2.7
   alpha-D-Ribose 1-phosphate <=> alpha-D-Ribose 5-phosphate  (cytosol)
   Genes: SO5_RS04870
   MetaNetX MNXR103115

18. Phosphoribosylpyrophosphate Synthetase (PRPPS), EC 2.7.6.1
   ATP + alpha-D-Ribose 5-phosphate <=> AMP + proton + 5-Phospho-alpha-D-ribose 1-diphosphate  (cytosol)
   Genes: SO5_RS14665 or SO5_RS19865
   MetaNetX MNXR103215

19. Ribokinase (RBK), EC 2.7.1.15
   ATP + D-ribose => ADP + proton + alpha-D-Ribose 5-phosphate  (cytosol)
   Genes: SO5_RS18920
   MetaNetX MNXR103431

20. Xylulokinase (XYLK), EC 2.7.1.17
   ATP + D-xylulose => ADP + proton + D-xylulose 5-phosphate(2-)  (cytosol)
   Genes: SO5_RS07335
   KEGG R01639; MetaNetX MNXR105255

Genes: SO5_RS18920, SO5_RS04830, SO5_RS10340, SO5_RS09475, 1157381.3.1017_18.peg, 1157381.3.2980_18.peg, SO5_RS20190, SO5_RS09680, 1157381.3.1847_32.peg, SO5_RS04870, SO5_RS14665, SO5_RS19865, SO5_RS19670, SO5_RS04920, 1157381.3.1527_42.peg, SO5_RS07335